Peptide metabolism in Homo sapiens (part 1 of 2)
Subsystem of blankName (saracardoso/Metabolic_Models), a genome-scale metabolic model of Homo sapiens. It holds 242 reactions.

reaction | equation | compartment | EC | gene rule | PMID
MAR10981: Metabolism (Formation/Degradation) of AlaArgCys | 2 H2O + Alanyl-Arginyl-Cysteine => alanine + arginine + cysteine | cytosol | - | - | - Closed in the default model.
MAR10987: Metabolism (Formation/Degradation) of ArgAlaAla | arginine + D-alanyl-D-alanine => H2O + Arginyl-Alanyl-Alanine | cytosol | - | - | - Closed in the default model.
MAR10997: Metabolism (Formation/Degradation) of ArgGlyGly | arginine + Glycyl-Glycine => H2O + Arginyl-Glycyl-Glycine | cytosol | - | - | - Closed in the default model.
MAR10982: Metabolism (Formation/Degradation) of AlaArgGly | 2 H2O + Alanyl-Arginyl-Glycine => alanine + arginine + glycine | cytosol | - | - | - Closed in the default model.
MAR10983: Metabolism (Formation/Degradation) of AlaAsnLeu | 2 H2O + Alanyl-Asparaginyl-Leucine => alanine + asparagine + leucine | cytosol | - | - | - Closed in the default model.
MAR10984: Metabolism (Formation/Degradation) of AlaGlyLys | 2 H2O + Alanyl-Glycyl-Lysine => alanine + glycine + lysine | cytosol | - | - | - Closed in the default model.
MAR10985: Metabolism (Formation/Degradation) of AlaHisAla | 2 H2O + Alanyl-Histidyl-Alanine => 2 alanine + histidine | cytosol | - | - | - Closed in the default model.
MAR10986: Metabolism (Formation/Degradation) of AlaLysThr | 2 H2O + Alanyl-Lysine-Threonine => alanine + lysine + threonine | cytosol | - | - | - Closed in the default model.
MAR10988: Metabolism (Formation/Degradation) of ArgAlaPhe | 2 H2O + Arginyl-Alanine-Phenylalanine => alanine + arginine + phenylalanine | cytosol | - | - | - Closed in the default model.
MAR10989: Metabolism (Formation/Degradation) of ArgAlaThr | 2 H2O + Arginyl-Alanyl-Threonine => alanine + arginine + threonine | cytosol | - | - | - Closed in the default model.
MAR10990: Metabolism (Formation/Degradation) of ArgArg | H2O + Arginyl-Arginine => 2 arginine | cytosol | - | - | - Closed in the default model.
MAR10991: Metabolism (Formation/Degradation) of ArgArgLys | 2 H2O + Arginyl-Arginyl-Lysine => 2 arginine + lysine | cytosol | - | - | - Closed in the default model.
MAR10992: Metabolism (Formation/Degradation) of ArgArgMet | 2 H2O + Arginyl-Arginyl-Metheonine => 2 arginine + methionine | cytosol | - | - | - Closed in the default model.
MAR10993: Metabolism (Formation/Degradation) of ArgCysGly | 2 H2O + Arginyl-Cystinyl-Glycine => arginine + cysteine + glycine | cytosol | - | - | - Closed in the default model.
MAR10994: Metabolism (Formation/Degradation) of ArgCysSer | 2 H2O + Arginyl-Cystinyl-Serine => arginine + cysteine + serine | cytosol | - | - | - Closed in the default model.
MAR10995: Metabolism (Formation/Degradation) of ArgGluGlu | 2 H2O + Arginyl-Glutamyl-Glutamate => arginine + 2 glutamate | cytosol | - | - | - Closed in the default model.
MAR10996: Metabolism (Formation/Degradation) of ArgGluPro | 2 H2O + Arginyl-Glutamyl-Proline => arginine + glutamate + proline | cytosol | - | - | - Closed in the default model.
MAR10998: Metabolism (Formation/Degradation) of ArgHisThr | 2 H2O + Arginyl-Histidyl-Threonine => arginine + histidine + threonine | cytosol | - | - | - Closed in the default model.
MAR10999: Metabolism (Formation/Degradation) of ArgLeuPhe | 2 H2O + Arginyl-Leucyl-Phenylalanine => arginine + leucine + phenylalanine | cytosol | - | - | - Closed in the default model.
MAR11000: Metabolism (Formation/Degradation) of ArgLysAsp | 2 H2O + Arginyl-Lysyl-Aspartate => arginine + aspartate + lysine | cytosol | - | - | - Closed in the default model.
MAR11001: Metabolism (Formation/Degradation) of ArgPheArg | 2 H2O + Arginyl-Phenylalanine-Arginine => 2 arginine + phenylalanine | cytosol | - | - | - Closed in the default model.
MAR11002: Metabolism (Formation/Degradation) of ArgProMet | 2 H2O + Arginyl-Prolyl-Methionine => arginine + methionine + proline | cytosol | - | - | - Closed in the default model.
MAR11003: Metabolism (Formation/Degradation) of ArgProThr | 2 H2O + Arginyl-Prolyl-Threonine => arginine + proline + threonine | cytosol | - | - | - Closed in the default model.
MAR11004: Metabolism (Formation/Degradation) of ArgSerSer | 2 H2O + Arginyl-Seryl-Serine => arginine + 2 serine | cytosol | - | - | - Closed in the default model.
MAR11005: Metabolism (Formation/Degradation) of ArgtyrVal | 2 H2O + Argtyrval => arginine + tyrosine + valine | cytosol | - | - | - Closed in the default model.
MAR11006: Metabolism (Formation/Degradation) of ArgValCys | 2 H2O + Arginyl-Valyl-Cysteine => arginine + cysteine + valine | cytosol | - | - | - Closed in the default model.
MAR11007: Metabolism (Formation/Degradation) of ArgValTrp | 2 H2O + Arginyl-Valyl-Tryptophan => arginine + tryptophan + valine | cytosol | - | - | - Closed in the default model.
MAR11177: Metabolism (Formation/Degradation) of TrpGlyLeu | tryptophan + Glycylleucine => H2O + Tryptophanyl-Glycyl-Leucine | cytosol | - | - | - Closed in the default model.
MAR11178: Metabolism (Formation/Degradation) of TrpGlyPhe | tryptophan + Glycyl-Phenylalanine => H2O + Tryptophanyl-Glycyl-Phenylalanine | cytosol | - | - | - Closed in the default model.
MAR11188: Metabolism (Formation/Degradation) of TrpProGly | tryptophan + L-Prolinylglycine => H+ + H2O + Tryptophanyl-Prolyl-Glycine | cytosol | - | - | - Closed in the default model.
MAR11008: Metabolism (Formation/Degradation) of AsnAsnArg | 2 H2O + Asparaginyl-Asparaginyl-Arginine => arginine + 2 asparagine | cytosol | - | - | - Closed in the default model.
MAR11009: Metabolism (Formation/Degradation) of AsnCysCys | 2 H2O + Asparaginyl-Cysteinyl-Cysteine => asparagine + 2 cysteine | cytosol | - | - | - Closed in the default model.
MAR11010: Metabolism (Formation/Degradation) of AsnMetPro | 2 H2O + Asparaginyl-Methionyl-Proline => asparagine + methionine + proline | cytosol | - | - | - Closed in the default model.
MAR11011: Metabolism (Formation/Degradation) of AsnPheAsp | 2 H2O + Asparaginyl-Phenylalanyl-Aspartate => asparagine + aspartate + phenylalanine | cytosol | - | - | - Closed in the default model.
MAR11012: Metabolism (Formation/Degradation) of AsnPheCys | 2 H2O + Asparaginyl-Phenylalanyl-Cysteine => asparagine + cysteine + phenylalanine | cytosol | - | - | - Closed in the default model.
MAR11013: Metabolism (Formation/Degradation) of AsntyrGly | 2 H2O + Asparaginyl-Tyrosyl-Glycine => asparagine + glycine + tyrosine | cytosol | - | - | - Closed in the default model.
MAR11014: Metabolism (Formation/Degradation) of AsntyrPhe | 2 H2O + Asparaginyl-Tyrosyl-Phenylalanine => asparagine + phenylalanine + tyrosine | cytosol | - | - | - Closed in the default model.
MAR11015: Metabolism (Formation/Degradation) of AsntyrThr | 2 H2O + Asparaginyl-Tyrosyl-Threonine => asparagine + threonine + tyrosine | cytosol | - | - | - Closed in the default model.
MAR11016: Metabolism (Formation/Degradation) of AspAlaArg | 2 H2O + Asparaginyl-Alanyl-Arginine => alanine + arginine + aspartate | cytosol | - | - | - Closed in the default model.
MAR11017: Metabolism (Formation/Degradation) of AspAsnGlu | 2 H2O + Aspartyl-Asparaginyl-Glutamate => asparagine + aspartate + glutamate | cytosol | - | - | - Closed in the default model.
MAR11018: Metabolism (Formation/Degradation) of AspGlu | H2O + Aspartyl-Glutamate => aspartate + glutamate | cytosol | - | - | - Closed in the default model.
MAR11019: Metabolism (Formation/Degradation) of AspGluPro | 2 H2O + Aspartyl-Glutamyl-Proline => aspartate + glutamate + proline | cytosol | - | - | - Closed in the default model.
MAR11020: Metabolism (Formation/Degradation) of AspGluTrp | 2 H2O + Aspartyl-Glutamyl-Tryptophan => aspartate + glutamate + tryptophan | cytosol | - | - | - Closed in the default model.
MAR11021: Metabolism (Formation/Degradation) of AspHisCys | 2 H2O + Aspartyl-Histidyl-Cysteine => aspartate + cysteine + histidine | cytosol | - | - | - Closed in the default model.
MAR11022: Metabolism (Formation/Degradation) of AspHisPro | 2 H2O + Aspartyl-Histidyl-Proline => aspartate + histidine + proline | cytosol | - | - | - Closed in the default model.
MAR11023: Metabolism (Formation/Degradation) of AspLysGlu | 2 H2O + Aspartyl-Lysyl-Glutamate => aspartate + glutamate + lysine | cytosol | - | - | - Closed in the default model.
MAR11024: Metabolism (Formation/Degradation) of AspLysHis | 2 H2O + Aspartyl-Lysyl-Histidine => aspartate + histidine + lysine | cytosol | - | - | - Closed in the default model.
MAR11025: Metabolism (Formation/Degradation) of AspMetAsp | 2 H2O + Aspartyl-Methionyl-Aspartate => 2 aspartate + methionine | cytosol | - | - | - Closed in the default model.
MAR11026: Metabolism (Formation/Degradation) of AspProLys | 2 H2O + Aspartyl-Prolyl-Lysine => aspartate + lysine + proline | cytosol | - | - | - Closed in the default model.
MAR11027: Metabolism (Formation/Degradation) of AspValAsn | 2 H2O + Aspartyl-Valyl-Asparagine => asparagine + aspartate + valine | cytosol | - | - | - Closed in the default model.
MAR11028: Metabolism (Formation/Degradation) of CysAsnMet | 2 H2O + Cystyl-Asparaginyl-Methionine => asparagine + cysteine + methionine | cytosol | - | - | - Closed in the default model.
MAR11029: Metabolism (Formation/Degradation) of CysAspPhe | 2 H2O + Cystyl-Aspartyl-Phenylalanine => aspartate + cysteine + phenylalanine | cytosol | - | - | - Closed in the default model.
MAR11030: Metabolism (Formation/Degradation) of CysCys | H2O + Cystyl-Cysteine => 2 cysteine | cytosol | - | - | - Closed in the default model.
MAR11031: Metabolism (Formation/Degradation) of CysGlnMet | 2 H2O + Cystyl-Glutaminyl-Methionine => cysteine + glutamine + methionine | cytosol | - | - | - Closed in the default model.
MAR11032: Metabolism (Formation/Degradation) of CysGluHis | 2 H2O + Cystyl-Glutamyl-Histidine => cysteine + glutamate + histidine | cytosol | - | - | - Closed in the default model.
MAR11033: Metabolism (Formation/Degradation) of CysGluTrp | 2 H2O + Cystyl-Glutamyl-Tryptophan => cysteine + glutamate + tryptophan | cytosol | - | - | - Closed in the default model.
MAR11034: Metabolism (Formation/Degradation) of CysLeuThr | 2 H2O + Cystyl-Leucyl-Threonine => cysteine + leucine + threonine | cytosol | - | - | - Closed in the default model.
MAR11035: Metabolism (Formation/Degradation) of CysSerMet | 2 H2O + Cystyl-Seryl-Methionine => cysteine + methionine + serine | cytosol | - | - | - Closed in the default model.
MAR11036: Metabolism (Formation/Degradation) of CystyrAsn | 2 H2O + Cystyl-Tyrosyl-Asparagine => asparagine + cysteine + tyrosine | cytosol | - | - | - Closed in the default model.
MAR11037: Metabolism (Formation/Degradation) of GlnAsnGln | 2 H2O + Glutaminyl-Asparaginyl-Glutamine => asparagine + 2 glutamine | cytosol | - | - | - Closed in the default model.
MAR11038: Metabolism (Formation/Degradation) of GlnHisHis | 2 H2O + Glutaminyl-Histidyl-Histidine => glutamine + 2 histidine | cytosol | - | - | - Closed in the default model.
MAR11039: Metabolism (Formation/Degradation) of GlnHisLys | 2 H2O + Glutaminyl-Histidyl-Lysine => glutamine + histidine + lysine | cytosol | - | - | - Closed in the default model.
MAR11040: Metabolism (Formation/Degradation) of GlnLysLys | 2 H2O + Glutaminyl-Lysyl-Lysine => glutamine + 2 lysine | cytosol | - | - | - Closed in the default model.
MAR11041: Metabolism (Formation/Degradation) of GlnLysTrp | 2 H2O + Glutaminyl-Lysyl-Tryptophan => glutamine + lysine + tryptophan | cytosol | - | - | - Closed in the default model.
MAR11042: Metabolism (Formation/Degradation) of GlnProGlu | 2 H2O + Glutaminyl-Prolyl-Glutamate => glutamate + glutamine + proline | cytosol | - | - | - Closed in the default model.
MAR11043: Metabolism (Formation/Degradation) of GlnTrpGlu | 2 H2O + Glutaminyl-Tryptophanyl-Glutamate => glutamate + glutamine + tryptophan | cytosol | - | - | - Closed in the default model.
MAR11044: Metabolism (Formation/Degradation) of GlntyrLeu | 2 H2O + Glutaminyl-Tyrosyl-Leucine => glutamine + leucine + tyrosine | cytosol | - | - | - Closed in the default model.
MAR11045: Metabolism (Formation/Degradation) of GluArgLeu | 2 H2O + Glutaminyl-Arginyl-Leucine => arginine + glutamate + leucine | cytosol | - | - | - Closed in the default model.
MAR11046: Metabolism (Formation/Degradation) of GluAsnLeu | 2 H2O + Glutaminyl-Asparaginyl-Leucine => asparagine + glutamate + leucine | cytosol | - | - | - Closed in the default model.
MAR11047: Metabolism (Formation/Degradation) of GluGlu | H2O + Glutamyl-Glutamate => 2 glutamate | cytosol | - | - | - Closed in the default model.
MAR11048: Metabolism (Formation/Degradation) of GluIleLys | 2 H2O + Glutamyl-Isoleucyl-Lysine => glutamate + isoleucine + lysine | cytosol | - | - | - Closed in the default model.
MAR11049: Metabolism (Formation/Degradation) of GluLeu | H2O + Glutamyl-Leucine => glutamate + leucine | cytosol | - | - | - Closed in the default model.
MAR11050: Metabolism (Formation/Degradation) of GluMet | H2O + Glutamyl-Methionine => glutamate + methionine | cytosol | - | - | - Closed in the default model.
MAR11051: Metabolism (Formation/Degradation) of GluMetHis | 2 H2O + Glutamyl-Methioninyl-Histidine => glutamate + histidine + methionine | cytosol | - | - | - Closed in the default model.
MAR11052: Metabolism (Formation/Degradation) of GluThr | H2O + Glutamyl-Threonine => glutamate + threonine | cytosol | - | - | - Closed in the default model.
MAR11053: Metabolism (Formation/Degradation) of GluThrLys | 2 H2O + Glutamyl-Threonyl-Lysine => glutamate + lysine + threonine | cytosol | - | - | - Closed in the default model.
MAR11054: Metabolism (Formation/Degradation) of GluTrpAla | 2 H2O + Glutamyl-Tryptophanyl-Alanine => alanine + glutamate + tryptophan | cytosol | - | - | - Closed in the default model.
MAR11055: Metabolism (Formation/Degradation) of GlyHisAsn | 2 H2O + Glycyl-Histidyl-Asparagine => asparagine + glycine + histidine | cytosol | - | - | - Closed in the default model.
MAR11056: Metabolism (Formation/Degradation) of GlyHisLys | 2 H2O + Glycyl-Histidyl-Lysine => glycine + histidine + lysine | cytosol | - | - | - Closed in the default model.
MAR11057: Metabolism (Formation/Degradation) of GlyLysCys | 2 H2O + Glycyl-Lysyl-Cysteine => cysteine + glycine + lysine | cytosol | - | - | - Closed in the default model.
MAR11058: Metabolism (Formation/Degradation) of GlyLysPhe | 2 H2O + Glycyl-Lysyl-Phenylalanine => glycine + lysine + phenylalanine | cytosol | - | - | - Closed in the default model.
MAR11059: Metabolism (Formation/Degradation) of GlytyrLys | 2 H2O + Glycyl-Tyrosyl-Lysine => glycine + lysine + tyrosine | cytosol | - | - | - Closed in the default model.
MAR11060: Metabolism (Formation/Degradation) of GlyValHis | 2 H2O + Glycyl-Valyl-Histidine => glycine + histidine + valine | cytosol | - | - | - Closed in the default model.
MAR11061: Metabolism (Formation/Degradation) of HisArgCys | 2 H2O + Histidyl-Arginyl-Cysteine => arginine + cysteine + histidine | cytosol | - | - | - Closed in the default model.
MAR11062: Metabolism (Formation/Degradation) of HisArgSer | 2 H2O + Histidyl-Arginyl-Serine => arginine + histidine + serine | cytosol | - | - | - Closed in the default model.
MAR11063: Metabolism (Formation/Degradation) of HisAsp | H2O + Histidyl-Aspartate => aspartate + histidine | cytosol | - | - | - Closed in the default model.
MAR11064: Metabolism (Formation/Degradation) of HisCysCys | 2 H2O + Histidyl-Cystyl-Cysteine => 2 cysteine + histidine | cytosol | - | - | - Closed in the default model.
MAR11065: Metabolism (Formation/Degradation) of HisGlnAla | 2 H2O + Histidyl-Glutaminyl-Alanine => alanine + glutamine + histidine | cytosol | - | - | - Closed in the default model.
MAR11066: Metabolism (Formation/Degradation) of HisGlu | H2O + Histidyl-Glutamate => glutamate + histidine | cytosol | - | - | - Closed in the default model.
MAR11067: Metabolism (Formation/Degradation) of HisGluGln | 2 H2O + Histidyl-Glutamyl-Glutamine => glutamate + glutamine + histidine | cytosol | - | - | - Closed in the default model.
MAR11068: Metabolism (Formation/Degradation) of HisGlyLys | 2 H2O + Histidyl-Lysyl-Lysine => glycine + histidine + lysine | cytosol | - | - | - Closed in the default model.
MAR11069: Metabolism (Formation/Degradation) of HisHisLys | 2 H2O + Histidyl-Histidyl-Lysine => 2 histidine + lysine | cytosol | - | - | - Closed in the default model.
MAR11070: Metabolism (Formation/Degradation) of HisLysAla | 2 H2O + Histidyl-Lysyl-Alanine => alanine + histidine + lysine | cytosol | - | - | - Closed in the default model.
MAR11071: Metabolism (Formation/Degradation) of HisLysGlu | 2 H2O + Histidyl-Lysyl-Glutamate => glutamate + histidine + lysine | cytosol | - | - | - Closed in the default model.
MAR11072: Metabolism (Formation/Degradation) of HisLysIle | 2 H2O + Histidyl-Lysyl-Isoleucine => histidine + isoleucine + lysine | cytosol | - | - | - Closed in the default model.
MAR11073: Metabolism (Formation/Degradation) of HisLysThr | 2 H2O + Histidyl-Lysyl-Threonine => histidine + lysine + threonine | cytosol | - | - | - Closed in the default model.
MAR11074: Metabolism (Formation/Degradation) of HisLysVal | 2 H2O + Histidyl-Lysyl-Valine => histidine + lysine + valine | cytosol | - | - | - Closed in the default model.
MAR11075: Metabolism (Formation/Degradation) of HisMet | H2O + Histidyl-Methionine => histidine + methionine | cytosol | - | - | - Closed in the default model.
MAR11076: Metabolism (Formation/Degradation) of HisMetGln | 2 H2O + Histidyl-Methionyl-Glutamine => glutamine + histidine + methionine | cytosol | - | - | - Closed in the default model.
MAR11077: Metabolism (Formation/Degradation) of HisPheArg | 2 H2O + Histidyl-Phenylalanyl-Arginine => arginine + histidine + phenylalanine | cytosol | - | - | - Closed in the default model.
MAR11078: Metabolism (Formation/Degradation) of HisProLys | 2 H2O + Histidyl-Prolyl-Lysine => histidine + lysine + proline | cytosol | - | - | - Closed in the default model.
MAR11079: Metabolism (Formation/Degradation) of HisTrpHis | 2 H2O + Histidyl-Tryptophanyl-Histidine => 2 histidine + tryptophan | cytosol | - | - | - Closed in the default model.
MAR11080: Metabolism (Formation/Degradation) of IleArgIle | 2 H2O + Isoleucyl-Arginyl-Isoleucine => arginine + 2 isoleucine | cytosol | - | - | - Closed in the default model.
MAR11081: Metabolism (Formation/Degradation) of IleAsnHis | 2 H2O + Isoleucyl-Asparaginyl-Histidine => asparagine + histidine + isoleucine | cytosol | - | - | - Closed in the default model.
MAR11082: Metabolism (Formation/Degradation) of IleAsp | H2O + Isolecyl-Aspartate => aspartate + isoleucine | cytosol | - | - | - Closed in the default model.
MAR11083: Metabolism (Formation/Degradation) of IleGlnGlu | 2 H2O + Isolecyl-Glutaminyl-Glutamate => glutamate + glutamine + isoleucine | cytosol | - | - | - Closed in the default model.
MAR11084: Metabolism (Formation/Degradation) of IleGlyArg | 2 H2O + Isolecyl-Glycyl-Arginine => arginine + glycine + isoleucine | cytosol | - | - | - Closed in the default model.
MAR11085: Metabolism (Formation/Degradation) of IleProLys | 2 H2O + Isolecyl-Prolyl-Lysine => isoleucine + lysine + proline | cytosol | - | - | - Closed in the default model.
MAR11086: Metabolism (Formation/Degradation) of IleSerArg | 2 H2O + Isolecyl-Seryl-Arginine => arginine + isoleucine + serine | cytosol | - | - | - Closed in the default model.
MAR11087: Metabolism (Formation/Degradation) of IleTrptyr | 2 H2O + Isolecyl-Tryptophanyl-Tyrosine => isoleucine + tryptophan + tyrosine | cytosol | - | - | - Closed in the default model.
MAR11088: Metabolism (Formation/Degradation) of LeuAlaArg | 2 H2O + Leucyl-Alanyl-Arginine => alanine + arginine + leucine | cytosol | - | - | - Closed in the default model.
MAR11089: Metabolism (Formation/Degradation) of LeuAsnAsp | 2 H2O + Leucyl-Asparaginyl-Aspartate => asparagine + aspartate + leucine | cytosol | - | - | - Closed in the default model.
MAR11090: Metabolism (Formation/Degradation) of LeuAspLys | 2 H2O + Leucyl-Aspartyl-Lysine => aspartate + leucine + lysine | cytosol | - | - | - Closed in the default model.
MAR11091: Metabolism (Formation/Degradation) of LeuLeuTrp | 2 H2O + Leucyl-Leucyl-Tryptophan => 2 leucine + tryptophan | cytosol | - | - | - Closed in the default model.
MAR11092: Metabolism (Formation/Degradation) of LeuPro | H2O + Leucyl-Proline => leucine + proline | cytosol | - | - | - Closed in the default model.
MAR11093: Metabolism (Formation/Degradation) of LeuProArg | 2 H2O + Leucyl-Prolyl-Arginine => arginine + leucine + proline | cytosol | - | - | - Closed in the default model.
MAR11094: Metabolism (Formation/Degradation) of LeuSerTrp | 2 H2O + Leucyl-Seryl-Tryptophan => leucine + serine + tryptophan | cytosol | - | - | - Closed in the default model.
MAR11095: Metabolism (Formation/Degradation) of LeuTrp | H2O + Leucyl-Tryptophan => leucine + tryptophan | cytosol | - | - | - Closed in the default model.
MAR11096: Metabolism (Formation/Degradation) of LeuTrpArg | 2 H2O + Leucyl-Tryptophanyl-Arginine => arginine + leucine + tryptophan | cytosol | - | - | - Closed in the default model.
MAR11097: Metabolism (Formation/Degradation) of Leutyrtyr | 2 H2O + Leucyl-Tyrosyl-Tyrosine => leucine + 2 tyrosine | cytosol | - | - | - Closed in the default model.
MAR11098: Metabolism (Formation/Degradation) of LeuVal | H2O + Leucyl-Valine => leucine + valine | cytosol | - | - | - Closed in the default model.
MAR11099: Metabolism (Formation/Degradation) of LysArgLeu | H+ + 2 H2O + Lysyl-Arginyl-Leucine => arginine + leucine + lysine | cytosol | - | - | - Closed in the default model.